AGORA 1.03 Citrobacter sp. 30_2: Arginine and proline metabolism
Organism: Citrobacter sp. 30_2
36 reactions and 49 genes.

- trans-4-hydroxy-L-proline <-> cis-4-Hydroxy-D-proline in the cytosol. trans-4-Hydroxy-L-proline 2-epimerase, encoded by 469595.3.peg.3212.
- cis-4-Hydroxy-D-proline + O2 -> 1-Pyrroline-4-hydroxy-2-carboxylate + Hydrogen peroxide + H+ in the cytosol. cis-4-Hydroxy-D-proline:oxygen oxidoreductase (deaminating), encoded by 469595.3.peg.3211.
- 1-Pyrroline-4-hydroxy-2-carboxylate + H2O + H+ <-> 2,5-Dioxopentanoate + Ammonium in the cytosol. 1-Pyrroline-4-hydroxy-2-carboxylate aminohydrolase (decyclizing), encoded by 469595.3.peg.3215.
- 5-Deoxyadenosine + H2O -> 5-deoxyribose + Adenine in the cytosol. 5-deoxyadenosine nuclosidase, no gene assigned.
- trans-Aconitate + S-Adenosyl-L-methionine -> E-3-carboxy-2-pentenedioate 6-methyl ester + S-Adenosyl-L-homocysteine in the cytosol. Trans-aconitate methyltransferase (EC 2.1.1.144), encoded by 469595.3.peg.2164.
- N(2)-acetyl-L-ornithine + 2-Oxoglutarate <-> 2-acetamido-5-oxopentanoate + L-glutamate(1-) in the cytosol. acetylornithine transaminase (EC 2.6.1.11), encoded by 469595.3.peg.1908 or 469595.3.peg.2015 or 469595.3.peg.2498 or 469595.3.peg.3589.
- ATP + L-glutamate(1-) -> ADP + L-Glutamate 5-phosphate in the cytosol. glutamate 5-kinase (EC 2.7.2.11), encoded by 469595.3.peg.36.
- L-Glutamate 5-phosphate + H+ + NADPH <-> L-Glutamate 5-semialdehyde + NADP+ + phosphate in the cytosol. Glutamate-5-semialdehyde dehydrogenase, reversible, encoded by 469595.3.peg.37.
- N(2)-acetyl-L-ornithine + L-glutamate(1-) <-> N-acetyl-L-glutamate(2-) + Ornithine in the cytosol. ornithine transacetylase (EC 2.3.1.35), encoded by 469595.3.peg.2465 or 469595.3.peg.4590.
- N-acetyl-L-glutamate(2-) + ATP -> N-acetyl-L-gamma-glutamyl phosphate(3-) + ADP in the cytosol. acetylglutamate kinase (EC 2.7.2.8), encoded by 469595.3.peg.4592.
- Allophanate + H2O + 3 H+ -> 2 CO2 + 2 Ammonium in the cytosol. allophanate hydrolase (EC 3.5.1.54), encoded by 469595.3.peg.1352 and 469595.3.peg.1353.
- L-argininium(1+) + H+ -> agmatinium(2+) + CO2 in the cytosol. arginine decarboxylase (EC 4.1.1.19), encoded by 469595.3.peg.2753 or 469595.3.peg.4477.
- agmatinium(2+) + H2O -> N-Carbamoylputrescine + Ammonium in the cytosol. Agmantine deiminase, encoded by 469595.3.peg.97.
- agmatinium(2+) + H2O -> Putrescine + Urea in the cytosol. agmatinase (EC 3.5.3.11), encoded by 469595.3.peg.2752.
- 2-Oxoglutarate + Putrescine -> 4-Aminobutanal + L-glutamate(1-) in the cytosol. Putrescine Transaminase (EC 2.6.1.29, 2.6.1.82), encoded by 469595.3.peg.2896.
- H2O + 2 H+ + Urea -> CO2 + 2 Ammonium in the cytosol. urease (EC 3.5.1.5), encoded by 469595.3.peg.2867 and 469595.3.peg.2868 and 469595.3.peg.2869 and 469595.3.peg.2870 and 469595.3.peg.2871 and 469595.3.peg.2872 and 469595.3.peg.2873.
- L-argininium(1+) + Succinyl-CoA -> CoA + H+ + N2-Succinyl-L-arginine in the cytosol. Arginine succinyltransferase (EC 2.3.1.109), encoded by 469595.3.peg.1909.
- 2 H2O + 2 H+ + N2-Succinyl-L-arginine -> CO2 + 2 Ammonium + N2-Succinyl-L-ornithine in the cytosol. Succinylarginine dihydrolase (EC 3.5.3.23), encoded by 469595.3.peg.1911.
- 2-Oxoglutarate + N2-Succinyl-L-ornithine -> L-glutamate(1-) + N2-Succinyl-L-glutamate 5-semialdehyde in the cytosol. Succinylornithine transaminase (EC 2.6.1.81), encoded by 469595.3.peg.1908.
- H2O + NAD+ + N2-Succinyl-L-glutamate 5-semialdehyde -> 2 H+ + NADH + N2-Succinyl-L-glutamate in the cytosol. Succinylglutamic semialdehyde dehydrogenase (EC 1.2.1.71), encoded by 469595.3.peg.1910.
- H2O + N2-Succinyl-L-glutamate -> L-glutamate(1-) + Succinate in the cytosol. Succinylglutamate desuccinylase (EC 3.5.1.96), encoded by 469595.3.peg.1912.
- ATP + CO2 + Ammonium -> ADP + Carbamoyl phosphate + 2 H+ in the cytosol. Carbamate kinase, encoded by 469595.3.peg.2696.
- N(2)-acetyl-L-ornithine + Carbamoyl phosphate -> N-Acetyl-L-citrulline + phosphate in the cytosol. N-acetylornithine carbamoyltransferase, encoded by 469595.3.peg.3194.
- 2-Oxoglutarate + erythro-4-hydroxy-L-glutamate(1-) -> 4-hydroxy-2-oxoglutarate(2-) + L-glutamate(1-) in the cytosol. L-Erythro-4-Hydroxyglutamate:2-Oxoglutarate Aminotransferase (EC 2.6.1.23), encoded by 469595.3.peg.1110 or 469595.3.peg.1563 or 469595.3.peg.2266 or 469595.3.peg.2509 or 469595.3.peg.3247 or 469595.3.peg.618 or (469595.3.peg.75 and 469595.3.peg.79).
- 4-hydroxy-2-oxoglutarate(2-) <-> glyoxylate + pyruvate in the cytosol. 2-dehydro-3-deoxy-phosphogluconate aldolase (EC 4.1.3.16, 4.1.3.42), encoded by 469595.3.peg.278 or (469595.3.peg.278 and 469595.3.peg.3178).
- gamma-glutamyl-gamma-butyraldehyde + H2O + NADP+ <-> gamma-glutamyl-gamma aminobutyric acid + 2 H+ + NADPH in the cytosol. gamma-glutamyl-gamma aminobutyric acid dehydrogenase (EC 1.2.1.-), encoded by 469595.3.peg.91.
- gamma-glutamyl-gamma-butyraldehyde + H2O + NAD+ <-> gamma-glutamyl-gamma aminobutyric acid + 2 H+ + NADH in the cytosol. Gamma-glutamyl-gamma aminobutyric acid dehydrogenase, NAD, encoded by 469595.3.peg.91.
- 5-Methylthioadenosine + H2O -> 5-Methylthio-D-ribose + Adenine in the cytosol. methylthioadenosine nucleosidase (EC 3.2.2.16, 3.2.2.9), encoded by 469595.3.peg.3478.
- NADP+ + L-proline <-> 1-Pyrroline-5-carboxylate + 2 H+ + NADPH in the cytosol. L-ProlineNADP+ 5-oxidoreductase, encoded by 469595.3.peg.1027.
- NAD+ + L-proline -> 1-Pyrroline-5-carboxylate + 2 H+ + NADH in the cytosol. L-ProlineNAD+ 5-Oxidoreductase (EC 1.5.1.2, 1.5.99.8), encoded by 469595.3.peg.1027.
- FAD + L-proline -> 1-Pyrroline-5-carboxylate + FADH2 + H+ in the cytosol. Proline Dehydrogenase (EC 1.5.-.-, 1.5.99.8), encoded by 469595.3.peg.1631.
- trans-4-hydroxy-L-proline + FAD <-> L-1-Pyrroline-3-hydroxy-5-carboxylate + FADH2 + H+ in the cytosol. Proline dehydrogenase (trans-4-Hydroxy-L-proline), encoded by 469595.3.peg.1631.
- Glutathionylspermidine + H2O -> Reduced glutathione + Spermidine in the cytosol. Glutathionylspermidine amidase (EC 3.5.1.-, 3.5.1.78), encoded by 469595.3.peg.2798.
- ATP + Reduced glutathione + Spermidine -> ADP + Glutathionylspermidine + H+ + phosphate in the cytosol. Glutathionylspermidine synthetase (EC 6.3.1.8, 6.3.1.9), encoded by 469595.3.peg.2798.
- Acetyl-CoA + Spermidine -> N(1)-acetylspermidinium(2+) + CoA + H+ in the cytosol. Spermidine acetyltransferase (EC 2.3.1.57), encoded by 469595.3.peg.2130.
- Acetyl-CoA + Spermidine -> CoA + H+ + N(8)-acetylspermidinium(2+) in the cytosol. Spermidine acetyltransferase (N8) (EC 2.3.1.57, 2.6.1.29), encoded by 469595.3.peg.2130.